Organism: Homo sapiens
Category: Metabolic

Summary:
A triglyceride (TG, triacylglycerol, TAG, or triacylglyceride) is an ester derived from glycerol and three fatty acids. Triglycerides are the main constituents of body fat in humans and other animals, as well as vegetable fat. They are also present in the blood to enable the bidirectional transference of adipose fat and blood glucose from the liver, and are a major component of human skin oils. (Wikipedia) De novo biosynthesis of triglycerides is also known as the phosphatidic acid pathway, and it is mainly associated with the liver and adipose tissue. All membrane-localized enzymes are coloured dark green in the image. First, dihydroxyacetone phosphate (or glycerone phosphate) from glycolysis is used by the cytosolic enzyme glycerol-3-phosphate dehydrogenase [NAD(+)] to synthesize sn-glycerol 3-phosphate. Second, the mitochondrial outer membrane enzyme glycerol-3-phosphate acyltransferase esterifies an acyl-group to the sn-1 position of sn-glycerol 3-phosphate to form 1-acyl-sn-glycerol 3-phosphate (lysophosphatidic acid or LPA). The next three steps are localized to the endoplasmic reticulum membrane. The enzyme 1-acyl-sn-glycerol-3-phosphate acyltransferase converts LPA into phosphatidic acid (1,2-diacyl-sn-glycerol 3-phosphate) by esterifying an acyl-group to the sn-2 position of the glycerol backbone. Next, magnesium-dependent phosphatidate phosphatase catalyzes the conversion of phosphatidic acid into diacylglycerol. Last, the enzyme diacylglycerol O-acyltransferase synthesizes triacylglycerol from diacylglycerol and a fatty acyl-CoA.

Proteins:
Glycerol-3-phosphate acyltransferase 1, mitochondrial (GPAM, Q9HCL2); Glycerol-3-phosphate dehydrogenase [NAD(+)], cytoplasmic (GPD1, P21695); 1-acyl-sn-glycerol-3-phosphate acyltransferase alpha (AGPAT1, Q99943); Diacylglycerol O-acyltransferase 1 (DGAT1, O75907); Phosphatidate phosphatase LPIN1 (LPIN1, Q14693)

Metabolites:
Coenzyme A; DG(16:0/18:3(6Z,9Z,12Z)/0:0); Dihydroxyacetone phosphate; Glycerol 3-phosphate; Hydrogen Ion; LPA(16:0/0:0); NAD; NADH; PA(16:0/18:3(6Z,9Z,12Z)); Palmitoleyl-CoA; Palmityl-CoA; Phosphate; TG(16:0/18:3(6Z,9Z,12Z)/16:1(9Z)); Water; gamma-Linolenoyl-CoA

Steps:
1. NADH + Dihydroxyacetone phosphate + Hydrogen Ion => NAD + Glycerol 3-phosphate; catalyst: Glycerol-3-phosphate dehydrogenase [NAD(+)], cytoplasmic (GPD1)
2. Palmityl-CoA + Glycerol 3-phosphate => Coenzyme A + LPA(16:0/0:0); catalyst: Glycerol-3-phosphate acyltransferase 1, mitochondrial (GPAM)
3. LPA(16:0/0:0) + gamma-Linolenoyl-CoA => Coenzyme A + PA(16:0/18:3(6Z,9Z,12Z)); catalyst: 1-acyl-sn-glycerol-3-phosphate acyltransferase alpha (AGPAT1)
4. PA(16:0/18:3(6Z,9Z,12Z)) + Water => DG(16:0/18:3(6Z,9Z,12Z)/0:0) + Phosphate; catalyst: Phosphatidate phosphatase LPIN1 (LPIN1)
5. DG(16:0/18:3(6Z,9Z,12Z)/0:0) + Palmitoleyl-CoA => Coenzyme A + TG(16:0/18:3(6Z,9Z,12Z)/16:1(9Z)); catalyst: Diacylglycerol O-acyltransferase 1 (DGAT1)

Linked pathways:
Glycolysis via Dihydroxyacetone phosphate

References:
PMID 18238778, PMID 21873652, PMID 16214399, PMID 8944226, PMID 24549054, PMID 7772607, PMID 14702039, PMID 17974005

Pathway: De Novo Triacylglycerol Biosynthesis TG(16:0/18:3(6Z,9Z,12Z)/16:1(9Z)) (SMP0017977, PW018852)